One subsystem of 1496.5990.PATRIC.KEGGprot.bhi (csbl/cdifficile_diet_interactions), a genome-scale metabolic model of an organism or community that the file does not name: 3 reactions and 4 genes.
The model file names no subsystems; reactions are grouped by the subsystem or pathway that their identifiers have in BiGG, VMH, KEGG or MetaCyc, so a group may be only a fragment of its pathway.
Identifiers like cdf:CD630_35580 are KEGG genes, often of other species, which seem to stand in for this genome's matching genes.

reaction | equation | compartment | EC | gene rule | PMID
Biotin:CoA ligase (AMP-forming) | BIOT + ATP → Biotinyl-5-AMP + PPi | cytosol | 6.2.1.11, 6.3.4.10, 6.3.4.11 | cdf:CD630_35580 or hwc:Hqrw_3305 or wci:WS105_0555 | -
Biotinyl-5'-AMP:apo-[carboxylase] ligase (AMP-forming) | Apo-[carboxylase] + Biotinyl-5-AMP ⇌ AMP + 2 H+ + Holo-[carboxylase] | cytosol | 6.3.4.10, 6.3.4.11, 6.3.4.15 | cdf:CD630_35580 or hwc:Hqrw_3305 or wci:WS105_0555 | -
7,8-Diaminononanoate:carbon-dioxide cyclo-ligase | 7-8-Diaminononanoate + ATP + CO2 → Dethiobiotin + ADP + Phosphate + 3 H+ | cytosol | 6.3.3.3 | sgl:SG1466 | -

Genes: cdf:CD630_35580, hwc:Hqrw_3305, wci:WS105_0555, sgl:SG1466

Subsystem: Biotin metabolism